allOutput (diCenzo-GC/S_meliloti_pSymA_swapping): Riboflavin metabolism
Organism: an organism or community that the file does not name
9 reactions and 7 genes.
The model file names no subsystems; reactions are grouped by the subsystem or pathway that their identifiers have in BiGG, VMH, KEGG or MetaCyc, so a group may be only a fragment of its pathway.

1. 5-amino-6-(5-phosphoribitylamino)uracil:NADP+ 1'-oxidoreductase, EC 1.1.1.193
   NADP + 5-Amino-6--5-phosphoribitylaminouracil <=> H+ + NADPH + 5-Amino-6--5-phosphoribosylaminouracil  (cytosol)
   Genes: smc01772

2. GTP 7,8-8,9-dihydrolase (pyrophosphate-forming), EC 3.5.4.25
   3 H2O + GTP => H+ + PPi + Formate + 2,5-Diamino-6-(5'-phosphoribosylamino)-4-pyrimidineone  (cytosol)
   Genes: smc00008

3. 2,5-Diamino-6-hydroxy-4-(5-phosphoribosylamino)-pyrimidine, EC 3.5.4.26
   H+ + H2O + 2,5-Diamino-6-(5'-phosphoribosylamino)-4-pyrimidineone => NH3 + 5-Amino-6--5-phosphoribosylaminouracil  (cytosol)
   Genes: (smc01772 and smc01772) or smc02414

4. 3,4-Dihydroxy-2-butanone 4-phosphate synthase, EC 4.1.99.12
   D-Ribulose5-phosphate => H+ + Formate + 3-4-dihydroxy-2-butanone4-phosphate  (cytosol)
   Genes: smc00008 and smc00008

5. 6,7-Dimethyl-8-(1-D-ribityl)lumazine:6,7-dimethyl-8-(1-D-ribityl), EC 2.5.1.78
   4--1-D-Ribitylamino-5-aminouracil + 3-4-dihydroxy-2-butanone4-phosphate <=> H+ + 2 H2O + Phosphate + 6-7-Dimethyl-8--1-D-ribityllumazine  (cytosol)
   Genes: smc01609 or smc01777

6. 6,7-Dimethyl-8-(1-D-ribityl)lumazine:6,7-dimethyl-8-(1-D-ribityl), EC 2.5.1.9
   2 6-7-Dimethyl-8--1-D-ribityllumazine => Riboflavin + 4--1-D-Ribitylamino-5-aminouracil  (cytosol)
   Genes: smc01773

7. ATP:riboflavin 5'-phosphotransferase, EC 2.7.1.26
   ATP + Riboflavin <=> ADP + FMN  (cytosol)
   Genes: smc00909 and smc00909

8. ATP:FMN adenylyltransferase, EC 2.7.7.2
   ATP + FMN => PPi + FAD  (cytosol)
   Genes: smc00909 and smc00909

9. pyrimidine phosphatase, EC 3.1.3.-, 3.1.3.104
   H2O + 5-Amino-6--5-phosphoribitylaminouracil => H+ + Phosphate + 4--1-D-Ribitylamino-5-aminouracil  (cytosol)
   Genes: unknown gene